2702.471 (emmamglass/bacterialvaginosis_interactions), a genome-scale metabolic model of Gardnerella vaginalis: subsystems with one or two reactions
The model file names no subsystems; reactions are grouped by the subsystem or pathway that their identifiers have in BiGG, VMH, KEGG or MetaCyc, so a group may be only a fragment of its pathway.
The model names genes by KEGG entries, such as coa:DR71_1499. These are probably homologs, not this organism's own genes.

D-Alanine metabolism
- L-Alanine <=> D-Alanine in the cytosol. ALAR (EC 5.1.1.1), encoded by coa:DR71_1499 or rrs:RoseRS_2559 or gva:HMPREF0424_1052.
- 2 D-Alanine + ATP => Ala-Ala + ADP + Phosphate + H+ in the cytosol. ALAALAr (EC 6.3.2.4), encoded by gvg:HMPREF0421_20313.

Biosynthesis of ansamycins
- ribose-5-phosphate + Aminofructose 6-phosphate <=> Iminoerythrose 4-phosphate + Sedoheptulose7-phosphate in the cytosol. 1-deoxy-1-imino-D-erythrose 4-phosphate synthase (EC 2.2.1.1), encoded by gva:HMPREF0424_0902.

molybdenum cofactor biosynthesis
- Molybdate + 5'-O-{[({[(5aR,8R,9aR)-2-amino-4-oxo-6-sulfanyl-7-sulfido-3,5,5a,8,9a,10-hexahydro-4H-pyrano[3,2-g]pteridin-8-yl]methoxy}phosphinato)oxy]phosphinato}adenosine + H+ <=> Mo-molybdopterin + H2O + AMP in the cytosol. Adenylyl-Molybdopterin:Molybdate Molybdate Transferase (Amp-Forming) (EC 2.10.1.1), encoded by aai:AARI_04680 or iva:Isova_2221 or lxl:KDY119_02433.

Biotin metabolism
- BIOT + ATP => Biotinyl-5-AMP + PPi in the cytosol. Biotin:CoA ligase (AMP-forming) (EC 6.2.1.11, 6.3.4.10, 6.3.4.11), encoded by dga:DEGR_01000 or gva:HMPREF0424_1201.
- Apo-[carboxylase] + Biotinyl-5-AMP <=> Holo-[carboxylase] + AMP + 2 H+ in the cytosol. Biotinyl-5'-AMP:apo-[carboxylase] ligase (AMP-forming) (EC 6.3.4.10, 6.3.4.11, 6.3.4.15), encoded by dga:DEGR_01000 or gva:HMPREF0424_1201.

Fatty Acid Degradation
- 2 Acetyl-CoA <=> Acetoacetyl-CoA + CoA in the cytosol. Acetyl-Coa C-Acyltransferase, Putative / 3-Ketoacyl-Coa Thiolase, Putative (EC 2.3.1.9), encoded by gva:HMPREF0424_0362.
- 1-Alcohol + NAD <=> RCHO + NADH + H+ in the cytosol. primary_alcohol:NAD+ oxidoreductase (EC 1.1.1.1, 1.1.1.71), encoded by gvh:HMPREF9231_0240 or gvg:HMPREF0421_20841.

Fatty acid elongation
- Butyryl-CoA + Acetyl-CoA <=> 3-Oxohexanoyl-CoA + CoA in the cytosol. Acetyl-Coa C-Acyltransferase, Putative / 3-Ketoacyl-Coa Thiolase, Putative (EC 2.3.1.16, 2.3.1.9), encoded by gva:HMPREF0424_0362.

Synthesis and degradation of ketone bodies
- H2O + Acetyl-CoA + Acetoacetyl-CoA => HMG-CoA + CoA + H+ in the cytosol. Hydroxymethylglutaryl Coa Synthase, Mitochondrial (EC 2.3.3.10, 4.1.3.5), encoded by gva:HMPREF0424_0359.

Ascorbate and aldarate metabolism
- L-Ascorbate + Protein N-pros-phosphohistidine <=> L-Ascorbate 6-phosphate + Protein histidine in the cytosol. rxn07486 (EC 2.7.1.69), encoded by gva:HMPREF0424_0633.

Aminoacyl-tRNA biosynthesis
- Glu-tRNA(Gln) + H2O + ATP + L-Glutamine <=> Gln-tRNA(Gln) + ADP + Phosphate + L-Glutamate + H+ in the cytosol. Glu-Trna(Gln):L-Glutamine Amido-Ligase(Adp-Forming) (EC 6.3.5.7), encoded by gvg:HMPREF0421_20065 or nac:AQV86_03005 or gvg:HMPREF0421_20063 or gvh:HMPREF9231_1346.
- Asn-tRNA(Asn) + ADP + Phosphate + L-Glutamate + 2 H+ <=> Asp-tRNA(Asn) + H2O + ATP + L-Glutamine in the cytosol. Asp-tRNA(Asn):L-glutamine amido-ligase (ADP-forming) (EC 6.3.5.6), encoded by gvg:HMPREF0421_20065 or nac:AQV86_03005 or gvg:HMPREF0421_20063 or gvh:HMPREF9231_1346.

lactose degradation II
- 3-Ketolactose + H2O <=> beta-D-Glucose + 3-Keto-beta-D-galactose in the cytosol. 3-Ketolactose Hydrolase (EC 3.2.1.23), encoded by stv:V470_03170 or bbf:BBB_0459.

Limonene and pinene degradation
- (4S,7R)-4-Isopropenyl-7-methyl-2-oxo-oxepanone + H2O => (3S)-6-Hydroxy-3-isopropenyl-heptanoate + H+ in the cytosol. 4-isopropenyl-7-methyloxepan-2-one lactonohydrolase (EC 3.1.1.83), encoded by lmoi:VV02_08280.

Caprolactam degradation
- 2-Oxepanone + H2O => 6-Hydroxyhexanoate + H+ in the cytosol. epsilon-Caprolactone lactonohydrolase (EC 3.1.1.-, 3.1.1.17), encoded by lmoi:VV02_08280.

Steroid hormone biosynthesis
- Estrone 3-sulfate + H2O => Estrone + Sulfate + H+ in the cytosol. Estrone 3-sulfate sulfohydrolase (EC 3.1.6.1, 3.1.6.2), encoded by vir:X953_15095.

Glyoxylate and dicarboxylate metabolism
- 2-Phosphoglycolate + H2O => Glycolate + Phosphate in the cytosol. Phosphoglycolate Phosphatase, Glyoxysomal (EC 3.1.3.18), encoded by gvh:HMPREF9231_0751 or cgy:CGLY_10085.
- H2O + 10-Formyltetrahydrofolate <=> Formate + H+ + Tetrahydrofolate in the cytosol. Formyltetrahydrofolate Hydrolase (EC 3.5.1.10), encoded by tbh:Tbon_13540.

Styrene degradation
- Acrylamide + H2O => Acrylate + NH3 in the cytosol. Acrylamidase (EC 3.5.1.4), encoded by lagg:B0E33_10030.

Aminobenzoate degradation
- Benzamide + H2O => Benzoate + NH3 in the cytosol. Acylamide aminohydrolase (EC 3.5.1.4), encoded by lagg:B0E33_10030.

cyanate degradation
- H+ + H2CO3 <=> H2O + CO2 in the cytosol. Carbonic acid hydro-lyase (EC 4.2.1.1), encoded by gvh:HMPREF9231_0030.

Pentose and glucuronate interconversions
- UTP + Glucose-1-phosphate <=> PPi + UDP-glucose in the cytosol. GALU (EC 2.7.7.9), encoded by gvh:HMPREF9231_0746.

Chlorocyclohexane and chlorobenzene degradation
- Chloroacetic acid + H2O <=> Cl- + H+ + Glycolate in the cytosol. Chloroacetic acid halidohydrolase (EC 3.8.1.2, 3.8.1.3), encoded by gva:HMPREF0424_0848.

Cyanoamino acid metabolism
- H2O + (R)-Prunasin <=> Mandelonitrile + ALPHA-D-GLUCOSE in the cytosol. (R)-Prunasin beta-D-glucohydrolase (EC 3.2.1.118), encoded by now:GBF35_11770.
- (R)-Prunasin + ALPHA-D-GLUCOSE <=> (R)-Amygdalin + H2O in the cytosol. amygdalin beta-glucosidase (EC 3.2.1.117), encoded by now:GBF35_11770.

Phenylpropanoid biosynthesis
- beta-D-Glucosyl-2-coumarinate + H2O <=> 2-Coumarinate + beta-D-Glucose in the cytosol. Beta-D-Glucosyl-2-Coumarinate Glucohydrolase (EC 3.2.1.21), encoded by now:GBF35_11770.

Chloroalkane and chloroalkene degradation
- cis-3-Chloro-2-propene-1-ol + NAD <=> cis-3-Chloroallyl aldehyde + NADH + H+ in the cytosol. cis-3-Chloro-2-propene-1-ol:NAD+ oxidoreductase (EC 1.1.1.1), encoded by gvh:HMPREF9231_0240 or gvg:HMPREF0421_20841.
- Ethyne + H2O + ATP + H+ + Reducedferredoxin <=> Ethylene + ADP + Phosphate + Oxidizedferredoxin in the cytosol. Reduced Ferredoxin:Acetylene Oxidoreductase (Atp-Hydrolysing) (EC 1.18.6.1), encoded by mdv:C5Q96_04625.

Naphthalene degradation
- (2-Naphthyl)methanol + NAD <=> 2-Naphthaldehyde + NADH + H+ in the cytosol. Alcohol:Nad+ Oxidoreductase (EC 1.1.1.1), encoded by gvh:HMPREF9231_0240 or gvg:HMPREF0421_20841.
- 1-Naphthalenemethanol + NAD <=> 1-Naphthaldehyde + NADH + H+ in the cytosol. 1-Hydroxymethylnaphthalene:Nad+ Oxidoreductase (EC 1.1.1.1), encoded by gvh:HMPREF9231_0240 or gvg:HMPREF0421_20841.

Butanoate metabolism
- Butanal + NAD + CoA <=> NADH + H+ + Butyryl-CoA in the cytosol. butanal dehydrogenase (EC 1.2.1.10, 1.2.1.57, 1.2.1.87), encoded by gvh:HMPREF9231_0240.
- 4-Oxobutanoate + NADH + H+ <=> 4-Hydroxybutanoate + NAD in the cytosol. 4-Hydroxybutanoate:NAD+ oxidoreductase (EC 1.1.1.61, 1.2.1.16), encoded by gva:HMPREF0424_0561.

Metabolism of xenobiotics by cytochrome P450
- Chloral hydrate + NADH + H+ <=> Trichloroethanol + H2O + NAD in the cytosol. Trichloroethanol:NAD+ oxidoreductase (EC 1.1.1.1), encoded by gvg:HMPREF0421_20841.

Retinol metabolism
- Retinol + NAD <=> Retinal + NADH + H+ in the cytosol. Retinol Dehydrogenase (EC 1.1.1.1, 1.1.1.105), encoded by gvg:HMPREF0421_20841.

Butirosin and neomycin biosynthesis
- NADPH + FMN + H+ <=> FMNH2 + NADP in the cytosol. FMN reductase (EC 1.5.1.-, 1.5.1.29, 1.5.1.38), encoded by gvg:HMPREF0421_20229.

Ubiquinone and other terpenoid-quinone biosynthesis
- 1-4-Dihydroxy-2-naphthoate + Phytyl diphosphate => Demethylphylloquinone + CO2 + PPi + 2 H+ in the cytosol. rxn04673 (EC 2.5.1.-), encoded by gva:HMPREF0424_0615.
- L-Tyrosine + 2-Oxoglutarate <=> L-Glutamate + p-hydroxyphenylpyruvate in the cytosol. Tyrosine Transaminase (EC 2.6.1.1, 2.6.1.5, 2.6.1.57), encoded by gva:HMPREF0424_1220.

superpathway of seleno-compound metabolism
- O-Acetyl-L-serine + Selenide <=> Selenocysteine + Acetate in the cytosol. O3-Acetyl-L-serine acetate-lyase (adding hydrogen sulfide) (EC 2.5.1.47), encoded by pfla:Pflav_073950.

phenazine-1-carboxylate biosynthesis
- L-Glutamine + Chorismate <=> 2-amino-2-deoxyisochorismic acid + L-Glutamate in the cytosol. (2S)-2-Amino-4-Deoxychorismate:L-Glutamate Aminotransferase (EC 2.6.1.86), encoded by mste:MSTE_00260.

C5-Branched dibasic acid metabolism
- L-Citramalyl-CoA <=> Pyruvate + Acetyl-CoA in the cytosol. (3S)-Citramalyl-Coa Pyruvate-Lyase (Acetyl-Coa-Forming) (EC 4.1.3.24, 4.1.3.25), encoded by bho:D560_1018.

Propanoate metabolism
- CoA + 2-Oxobutyrate <=> Formate + Propionyl-CoA in the cytosol. 2-Oxobutanoate formate lyase (EC 2.3.1.-, 2.3.1.54), encoded by gva:HMPREF0424_0886.
- Phosphate + Propionyl-CoA <=> Propionyl phosphate + CoA in the cytosol. PTAALT-RXN (EC 2.3.1.-, 2.3.1.222, 2.3.1.8), encoded by gva:HMPREF0424_0624.

Taurine and hypotaurine metabolism
- Phosphate + Acetyl-CoA <=> CoA + Acetylphosphate in the cytosol. Acetyl-Coa:Phosphate Acetyltransferase (EC 2.3.1.8), encoded by gva:HMPREF0424_0624.
- Cysteamine + O2 <=> Hypotaurine + H+ in the cytosol. Cysteamine:oxygen oxidoreductase (EC 1.13.11.19), no gene assigned.

Sulfur metabolism
- Alkanesulfonate + O2 + FMNH2 <=> H2O + FMN + Sulfite + RCHO in the cytosol. alkanesulfonate, reduced-FMN:oxygen oxidoreductase (EC 1.14.14.5), encoded by pam:PANA_1376.

Inositol phosphate metabolism
- Inositol 1-phosphate + H2O => L-Inositol + Phosphate in the cytosol. 1D-myo-Inositol 1-phosphate phosphohydrolase (EC 3.1.3.25), encoded by gvg:HMPREF0421_20796.
- Inositol 4-phosphate + H2O => Phosphate + L-Inositol in the cytosol. 1D-myo-Inositol 4-phosphate phosphohydrolase (EC 3.1.3.25), encoded by gvg:HMPREF0421_20796.

enterobacterial common antigen biosynthesis
- UDP-N-acetylglucosamine + Undecaprenylphosphate <=> Undecaprenyl diphospho N-acetyl-glucosamine + UMP in the cytosol. Udp-N-Acetyl-D-Glucosamine:Undecaprenyl-Phosphate N-Acetyl-D-Glucosamine Phosphotransferase (EC 2.7.8.33), encoded by gva:HMPREF0424_1083.

Glutathione metabolism
- R-S-Cysteinylglycine + H2O <=> R-S-Alanine + Glycine in the cytosol. Cytosol Aminopeptidase (EC 3.4.11.1, 3.4.11.2, 3.4.11.23), encoded by gvg:HMPREF0421_21190.
- Cys-Gly + H2O <=> Glycine + L-Cysteine in the cytosol. L-cysteinylglycine dipeptidase (EC 3.4.11.1, 3.4.11.2, 3.4.11.23), encoded by gvg:HMPREF0421_21190.

archaetidylserine and archaetidylethanolamine biosynthesis
- 8 NAD(P)+ + (2S)-2,3-bis{[(3R,7R,11R)-3,7,11,15-tetramethylhexadecyl]oxy}propyl phosphate <=> 2,3-Bis-O-(geranylgeranyl)glycerol 1-phosphate + 8 NADH-P-OR-NOP + 8 H+ in the cytosol. rxn46348_c (EC 1.3.1.101), no gene assigned.
- 16 Oxidized-ferredoxins + (2S)-2,3-bis{[(3R,7R,11R)-3,7,11,15-tetramethylhexadecyl]oxy}propyl phosphate <=> 16 H+ + 2,3-Bis-O-(geranylgeranyl)glycerol 1-phosphate + 16 Reduced-ferredoxins in the cytosol. rxn45744_c, no gene assigned.

poly(ribitol phosphate) wall teichoic acid biosynthesis I (B. subtilis)
- UDP-N-acetyl-D-mannosamine + Undecaprenyl diphospho N-acetyl-glucosamine <=> N-Acetyl-beta-D-mannosaminyl-1,4-N-acetyl-D- glucosaminyldiphosphoundecaprenol + UDP in the cytosol. Udp-N-Acetyl-D-Mannosamine:N-Acetyl-Beta-D-Glucosaminyldiphosphoundecaprenol Beta-1,4-N-Acetylmannosaminyltransferase (EC 2.4.1.187), no gene assigned.

indole-3-acetate degradation
- O2 + 3 H+ + Anthranilate + NADH-P-OR-NOP <=> Catechol + CO2 + NH3 + NAD(P)+ in the cytosol. Anthranilate Hydroxylase (EC 1.14.12.1), no gene assigned.

cellulose degradation I (cellulosome)
- 3 H2O + Cellotetraose <=> 4 D-Glucose in the cytosol. rxn46555_c, no gene assigned.

Carotenoid biosynthesis
- Dehydrosqualene => 4,4'-Diaponeurosporene + 6 H+ in the cytosol. 4,4'-Diapophytoene:Fad Oxidoreductase (EC 1.3.8.2), no gene assigned.
- 3 FADH2 + 4,4'-Diaponeurosporene => 3 FAD + Dehydrosqualene in the cytosol. 4,4'-Diapophytoene:Fad Oxidoreductase (EC 1.3.8.o), no gene assigned.

fructoselysine and psicoselysine degradation
- fructoselysine + ATP <=> Fructoselysine 6-phosphate + ADP + H+ in the cytosol. rxn11510 (EC 2.7.1.-, 2.7.1.218), no gene assigned.

pyoverdine I biosynthesis
- L-Lysine + L-2,4-Diaminobutyrate + 2 N5-formyl-N5-hydroxy-L-ornithine + 11 ATP + L-Glutamate + L-Arginine + 2 L-Serine + L-Tyrosine + 2 L-Threonine <=> ferribactin + H2O + 11 PPi + 11 AMP + 22 H+ in the cytosol. rxn42091_c, no gene assigned.
- 2 N5-formyl-N5-hydroxy-L-ornithine + L-Glutamate + L-Lysine + L-Arginine + 2 L-Serine + L-Tyrosine + 2 L-Threonine + L-2,4-Diaminobutyrate <=> ferribactin + 12 H2O in the cytosol. RXN-11126, no gene assigned.

assimilatory sulfate reduction II
- 6 Oxidized-ferredoxins + 3 H2O + H2S <=> 6 Reduced-ferredoxins + 6 H+ + Sulfite in the cytosol. SULFITE-REDUCTASE-FERREDOXIN-RXN (EC 1.8.7.1), no gene assigned.

hypotaurine degradation
- Pyruvate + Hypotaurine <=> 2-sulfinoacetaldehyde + L-Alanine in the cytosol. rxn42436_c (EC 2.6.1.77), no gene assigned.
- 2-sulfinoacetaldehyde + H2O <=> Acetaldehyde + Sulfite in the cytosol. rxn44232_c, no gene assigned.

superpathway of ergosterol biosynthesis I
- 2 Farnesyldiphosphate + NADH-P-OR-NOP <=> 2 PPi + H+ + Supraene + NAD(P)+ in the cytosol. squalene synthase (EC 2.5.1.21), no gene assigned.

L-methionine biosynthesis IV (archaea)
- 3 H+ + H2S + L-Aspartate4-semialdehyde + 2 Reduced-ferredoxins <=> H2O + Homocysteine + 2 Oxidized-ferredoxins in the cytosol. rxn41427_c (EC 2.8.1.m), no gene assigned.

superpathway of phospholipid biosynthesis I (bacteria)
- Glycerol-3-phosphate + strcoa <=> CoA + 1-octadecanoyl-sn-glycerol 3-phosphate in the cytosol. Acyl-Coa:Sn-Glycerol-3-Phosphate 1-O-Acyltransferase (EC 2.3.1.15), no gene assigned.

iron reduction and absorption
- 2 Fe2+ [extracellular] <=> 2 Fe2+ [cytosol]. RXN-9458.ce, no gene assigned.

hydrogen production I
- NAD + 2 H2 + 2 Oxidized-ferredoxins <=> NADH + 3 H+ + 2 Reduced-ferredoxins in the cytosol. bifurcating [FeFe] hydrogenase (EC 1.12.1.4), no gene assigned.